Alanine and aspartate metabolism in Dolosigranulum pigrum KPL1931 CDC4294 98
Subsystem of AGORA2 Dolosigranulum pigrum KPL1931 CDC4294 98, a genome-scale metabolic model of Dolosigranulum pigrum KPL1931 CDC4294 98, version 2.01. It holds 6 reactions and 5 genes.

reaction | equation | compartment | EC | gene rule | PMID
ALAD_R: Alanine dehydrogenase (EC 1.4.1.1) | L-alanine + H2O + NAD+ <=> H+ + NADH + Ammonium + Pyruvate | cytosol | 1.4.1.1 | B8A44_RS03630 | -
ALAR: Alanine Racemase | L-alanine <=> D-alanine | cytosol | 5.1.1.1 | B8A44_RS05595 | -
ALAALA: D-alanine--D-alanine ligase (EC 6.3.2.4) | 2 D-alanine + ATP => ADP + D-Alanyl-D-alanine + H+ + phosphate | cytosol | 6.3.2.4 | - | -
ASNS1: Asparagine Synthase (Glutamine-Hydrolysing) | L-aspartate + ATP + L-glutamine + H2O => AMP + L-asparagine + L-glutamate + H+ + Diphosphate | cytosol | 6.3.5.4 | B8A44_RS09120 | -
r0127: L-Asparagine Amidohydrolase / Cyanoamino Acid Metabolism / Nitrogen Metabolism Ec:3.5.1.1 Ec:3.5.1.38 | L-asparagine + H2O => L-aspartate + Ammonium | cytosol | 3.5.1.38 | B8A44_RS09110 | -
ASPTA: Aspartate Transaminase | 2-Oxoglutarate + L-aspartate <=> L-glutamate + Oxaloacetate | cytosol | 2.6.1.1 | B8A44_RS04775 | -